One subsystem of AGORA2 Escherichia coli 2747800, a genome-scale metabolic model of Escherichia coli 2747800, version 2.01: 20 reactions and 17 genes.

reaction | equation | compartment | EC | gene rule | PMID
1-deoxy-D-xylulose 5-phosphate synthase | Glyceraldehyde 3-phosphate + H+ + Pyruvate -> CO2 + 1-deoxy-D-xylulose 5-phosphate | cytosol | 4.1.3.37 | 1116010.3.497.peg | -
1-deoxy-D-xylulose reductoisomerase, reversible | 1-deoxy-D-xylulose 5-phosphate + H+ + NADPH <-> 2-C-methyl-D-erythritol 4-phosphate + NADP+ | cytosol | 1.1.1.267 | EC2747800_RS00840 or WP_001398641.1 | -
2-C-methyl-D-erythritol 4-phosphate cytidylyltransferase | 2-C-methyl-D-erythritol 4-phosphate + CTP + H+ -> 4-(cytidine 5-diphospho)-2-C-methyl-D-erythritol + Diphosphate | cytosol | 2.7.7.60 | EC2747800_RS15350 or WP_000246138.1 | -
4-(cytidine 5-diphospho)-2-C-methyl-D-erythritol kinase | 4-(cytidine 5-diphospho)-2-C-methyl-D-erythritol + ATP -> 2-phospho-4-(cytidine 5-diphospho)-2-C-methyl-D-erythritol + ADP + H+ | cytosol | 2.7.1.148 | EC2747800_RS07170 | -
2-C-methyl-D-erythritol 2,4-cyclodiphosphate synthase | 2-phospho-4-(cytidine 5-diphospho)-2-C-methyl-D-erythritol -> 2-C-methyl-D-erythritol 2,4-cyclodiphosphate + CMP | cytosol | 4.6.1.12 | WP_001219251.1 or EC2747800_RS15345 | -
2C-methyl-D-erythritol 2,4 cyclodiphosphate dehydratase | 2-C-methyl-D-erythritol 2,4-cyclodiphosphate + NADH -> 1-hydroxy-2-methyl-2-(E)-butenyl 4-diphosphate + H2O + NAD+ | cytosol | 1.17.7.1 | EC2747800_RS13940 | -
1-hydroxy-2-methyl-2-(E)-butenyl 4-diphosphate reductase (dmpp) | 1-hydroxy-2-methyl-2-(E)-butenyl 4-diphosphate + H+ + NADH -> Dimethylallyl diphosphate + H2O + NAD+ | cytosol | 1.17.1.2 | WP_001501017.1 or EC2747800_RS00115 | -
Dimethylallyl-diphosphate:aspulvinone-E dimethylallyltransferase | Aspulvinone E + 2 Dimethylallyl diphosphate <-> Aspulvinone H + 2 Diphosphate | cytosol | - | EC2747800_RS22240 | -
4-hydroxy-3-methylbut-2-enyl diphosphate reductase (NADP), reversible | 1-hydroxy-2-methyl-2-(E)-butenyl 4-diphosphate + H+ + NADPH <-> Dimethylallyl diphosphate + H2O + NADP+ | cytosol | 1.17.1.2 | EC2747800_RS00115 or WP_001501017.1 | -
dimethylallyl-diphosphate:leachianone-G 2-dimethylallyltransferase | Dimethylallyl diphosphate + Leachianone G <-> Diphosphate + Sophoraflavanone G | cytosol | - | EC2747800_RS22910 | -
dimethylallyl-diphosphate:naringenin 8-dimethylallyltransferase | Dimethylallyl diphosphate + Naringenin <-> Flavaprenin + Diphosphate | cytosol | - | EC2747800_RS21675 or WP_001467744.1 | -
1-hydroxy-2-methyl-2-(E)-butenyl 4-diphosphate reductase (ipdp) | 1-hydroxy-2-methyl-2-(E)-butenyl 4-diphosphate + H+ + NADH -> H2O + Isopentenyl diphosphate + NAD+ | cytosol | 1.17.1.2 | EC2747800_RS00115 or WP_001501017.1 | -
geranylgeranyltranstransferase | 2-trans,6-trans,10-trans-geranylgeranyl diphosphate(3-) + Isopentenyl diphosphate -> all-trans-Pentaprenyl diphosphate + Diphosphate | cytosol | 2.5.1.81 | EC2747800_RS18290 | -
trans-pentaprenyltranstransferase | Isopentenyl diphosphate + all-trans-Pentaprenyl diphosphate -> all-trans-Hexaprenyl diphosphate + Diphosphate | cytosol | 2.5.1.90 | EC2747800_RS18290 | -
trans-hexaprenyltranstransferase | all-trans-Hexaprenyl diphosphate + Isopentenyl diphosphate -> all-trans-Heptaprenyl diphosphate + Diphosphate | cytosol | 2.5.1.30 | EC2747800_RS18290 | -
all-trans-Heptaprenyltransferase | all-trans-Heptaprenyl diphosphate + Isopentenyl diphosphate -> all-trans-Octaprenyl diphosphate + Diphosphate | cytosol | 2.5.1.90 | EC2747800_RS18290 | -
prenyl transferase | Farnesyl diphosphate + 4 Isopentenyl diphosphate -> all-trans-Heptaprenyl diphosphate + 4 Diphosphate | cytosol | 2.5.1.30 | - | -
isopentenyl-diphosphateNAD(P)+ oxidoreductase | 1-hydroxy-2-methyl-2-(E)-butenyl 4-diphosphate + H+ + NADPH -> H2O + Isopentenyl diphosphate + NADP+ | cytosol | 1.17.1.2 | EC2747800_RS00115 or WP_001501017.1 | -
S-prenyl-L-cysteine:oxygen oxidoreductase | H2O + O2 + Prenyl-L-cysteine -> L-cysteine + Hydrogen peroxide + Prenal | cytosol | - | WP_001355799.1 | -
solanesyl-diphosphate:4-hydroxybenzoate nonaprenyltransferase | 4-hydroxybenzoate + all-trans-Nonaprenyl diphosphate; solanesyl diphosphate <-> Nonaprenyl-4-hydroxybenzoate + Diphosphate | cytosol | - | EC2747800_RS22240 | -

Genes: EC2747800_RS07170, EC2747800_RS22240, WP_001501017.1, EC2747800_RS00115, EC2747800_RS00840, WP_001398641.1, 1116010.3.497.peg, EC2747800_RS18290, EC2747800_RS22910, EC2747800_RS13940, WP_001219251.1, EC2747800_RS15345, EC2747800_RS15350, WP_000246138.1, EC2747800_RS21675, WP_001467744.1, WP_001355799.1

Subsystem: Terpenoid backbone biosynthesis